Pseudomonas_aeruginosa_BLD18_SEED_model (liaochen1988/Source_code_for_Pseudomonas_Metabolomics_Paper): Naphthalene degradation
Organism: Pseudomonas aeruginosa
7 reactions and 7 genes.
The model file names no subsystems; reactions are grouped by the subsystem or pathway that their identifiers have in BiGG, VMH, KEGG or MetaCyc, so a group may be only a fragment of its pathway.

1. rxn04723, EC 1.2.1.-
   H2O + NAD + 3-Methylsalicylaldehyde ⇌ NADH + 2 H+ + 3-Methylsalicylate  (cytosol_0)
   Genes: fig|287.6643.peg.1989

2. 2 naphthylmethanol NAD oxidoreductase, EC 1.1.1.1
   NAD + (2-Naphthyl)methanol ⇌ NADH + H+ + 2-Naphthaldehyde  (cytosol_0)
   Genes: fig|287.6643.peg.4613 or fig|287.6643.peg.6472 or fig|287.6643.peg.3494 or fig|287.6643.peg.6193 or fig|287.6643.peg.3281 or fig|287.6643.peg.3630

3. rxn04737, EC 1.2.1.-
   H2O + NAD + 2-Naphthaldehyde ⇌ NADH + 2 H+ + 2-Naphthoic acid  (cytosol_0)
   Genes: fig|287.6643.peg.1989

4. salicylaldehyde:NAD+ oxidoreductase, EC 1.2.1.-, 1.2.1.65
   H2O + NAD + Salicylaldehyde ⇌ NADH + 2 H+ + SALC  (cytosol_0)
   Genes: fig|287.6643.peg.1989

5. 1 hydroxymethylnaphthalene NAD oxidoreductase, EC 1.1.1.1
   NAD + 1-Naphthalenemethanol ⇌ NADH + H+ + 1-Naphthaldehyde  (cytosol_0)
   Genes: fig|287.6643.peg.6193 or fig|287.6643.peg.3281 or fig|287.6643.peg.3630 or fig|287.6643.peg.4613 or fig|287.6643.peg.3494 or fig|287.6643.peg.6472

6. rxn04727, EC 1.2.1.-
   H2O + NAD + 1-Naphthaldehyde ⇌ NADH + 2 H+ + 1-Naphthoic acid  (cytosol_0)
   Genes: fig|287.6643.peg.1989

7. rxn04744, EC 1.2.1.-
   H2O + NAD + 4-Hydroxymethylsalicylaldehyde ⇌ NADH + 2 H+ + 4-Hydroxymethylsalicylate  (cytosol_0)
   Genes: fig|287.6643.peg.1989

Genes: fig|287.6643.peg.1989, fig|287.6643.peg.4613, fig|287.6643.peg.6472, fig|287.6643.peg.3494, fig|287.6643.peg.6193, fig|287.6643.peg.3281, fig|287.6643.peg.3630